AGORA2 Staphylococcus aureus M0478: Arginine and proline metabolism
Organism: Staphylococcus aureus M0478
24 reactions and 25 genes.

1. 5-deoxyadenosine nuclosidase (5DOAN)
   5-Deoxyadenosine + H2O => 5-deoxyribose + Adenine  (cytosol)

2. acetylornithine transaminase (ACOTA), EC 2.6.1.11
   N(2)-acetyl-L-ornithine + 2-Oxoglutarate <=> 2-acetamido-5-oxopentanoate + L-glutamate  (cytosol)
   Genes: 1157033.3.77_7.peg

3. ornithine transacetylase (ORNTAC), EC 2.3.1.35
   N(2)-acetyl-L-ornithine + L-glutamate <=> N-acetyl-L-glutamate(2-) + Ornithine  (cytosol)
   Genes: 1157033.3.1875_17.peg

4. acetylglutamate kinase (ACGK), EC 2.7.2.8
   N-acetyl-L-glutamate(2-) + ATP => N-acetyl-L-gamma-glutamyl phosphate(3-) + ADP  (cytosol)
   Genes: 1157033.3.76_19_1.peg

5. ornithine transaminase (ORNTA), EC 2.6.1.13
   2-Oxoglutarate + Ornithine => L-Glutamate 5-semialdehyde + L-glutamate  (cytosol)
   Genes: U19_RS04410

6. Adenosylmethionine Decarboxylase (ADMDC), EC 4.1.1.50
   S-Adenosyl-L-methionine + H+ => S-Adenosylmethioninamine + CO2  (cytosol)

7. allophanate hydrolase (ALPHNH), EC 3.5.1.54
   Allophanate + H2O + 3 H+ => 2 CO2 + 2 Ammonium  (cytosol)
   Genes: (U19_RS07025 or U19_RS11720) and (U19_RS07020 or U19_RS11725)

8. amidase (AMID), EC 3.5.1.4
   4-Guanidinobutanamide + H2O => 4-Guanidinobutanoate + Ammonium  (cytosol)
   Genes: U19_RS13545

9. amidase (AMID2), EC 3.5.1.4
   H2O + 2-Phenylacetamide => Ammonium + phenylacetate  (cytosol)
   Genes: U19_RS13545

10. amidase (AMID4), EC 3.5.1.4
   Acetamide + H2O => Acetate + Ammonium  (cytosol)
   Genes: U19_RS13545

11. amidase (AMID5), EC 3.5.1.4
   Acrylamide + H2O => acrylate + Ammonium  (cytosol)
   Genes: U19_RS13545

12. Arginine deiminase (ARGDA), EC 3.5.3.6
   L-arginine + H2O => L-citrulline + Ammonium  (cytosol)
   Genes: U19_RS16520

13. arginine decarboxylase (ARGDC), EC 4.1.1.19
   L-arginine + H+ => agmatinium(2+) + CO2  (cytosol)
   Genes: U19_RS05745

14. agmatinase (AGMT), EC 3.5.3.11
   agmatinium(2+) + H2O => Putrescine + Urea  (cytosol)

15. urease (UREA), EC 3.5.1.5
   H2O + 2 H+ + Urea => CO2 + 2 Ammonium  (cytosol)
   Genes: (U19_RS14820 and U19_RS14815 and U19_RS14810) or (U19_RS14840 and U19_RS14825 and U19_RS14830 and U19_RS14835)

16. Carbamate kinase (CBMKr), EC 2.7.2.2
   ATP + CO2 + Ammonium <=> ADP + Carbamoyl phosphate + 2 H+  (cytosol)
   Genes: U19_RS09255 or U19_RS16505

17. L-Erythro-4-Hydroxyglutamate:2-Oxoglutarate Aminotransferase (EHGLAT), EC 2.6.1.1
   2-Oxoglutarate + erythro-4-hydroxy-L-glutamate(1-) => 4-hydroxy-2-oxoglutarate(2-) + L-glutamate  (cytosol)
   Genes: U19_RS13480

18. methylthioadenosine nucleosidase (MTAN), EC 3.2.2.16
   5-Methylthioadenosine + H2O => 5-Methylthio-D-ribose + Adenine  (cytosol)
   Genes: U19_RS11670 and U19_RS11670

19. Nitric Oxide Synthase (Intermediate Forming) (NOS1), EC 1.14.13.39
   L-arginine + H+ + NADPH + O2 => H2O + NADP+ + N-(omega)-Hydroxyarginine  (cytosol)
   Genes: U19_RS13375

20. N-(omega)-Hydroxyarginine,NADPH:oxygen oxidoreductase (nitric-oxide-forming) (NWHARGOX), EC 1.14.13.165
   NADPH + 2 N-(omega)-Hydroxyarginine + 2 O2 => 2 L-citrulline + 2 H2O + H+ + NADP+ + 2 Nitric oxide  (cytosol)
   Genes: U19_RS13375

21. L-ProlineNADP+ 5-oxidoreductase (P5CRyr), EC 1.5.1.2
   NADP+ + L-proline <=> 1-Pyrroline-5-carboxylate + 2 H+ + NADPH  (cytosol)
   Genes: U19_RS11205

22. L-ProlineNAD+ 5-Oxidoreductase (PRO1x), EC 1.5.1.2, 1.5.99.8
   NAD+ + L-proline => 1-Pyrroline-5-carboxylate + 2 H+ + NADH  (cytosol)
   Genes: U19_RS11205

23. Proline Dehydrogenase (PROD2), EC 1.5.-.-, 1.5.99.8
   FAD + L-proline => 1-Pyrroline-5-carboxylate + FADH2 + H+  (cytosol)
   Genes: U19_RS12470

24. Proline dehydrogenase (trans-4-Hydroxy-L-proline) (PROD3), EC 1.5.99.8
   trans-4-hydroxy-L-proline + FAD <=> L-1-Pyrroline-3-hydroxy-5-carboxylate + FADH2 + H+  (cytosol)
   Genes: U19_RS12470